beta-Alanine metabolism in Isoalcanivorax pacificus W11-5
Subsystem of KBase model GCF_000299335.2, a genome-scale metabolic model of Isoalcanivorax pacificus W11-5. It holds 5 reactions and 14 genes.
The model file names no subsystems; reactions are grouped by the subsystem or pathway that their identifiers have in BiGG, VMH, KEGG or MetaCyc, so a group may be only a fragment of its pathway.

- NAD + CoA + 3-Oxopropanoate <-> NADH + CO2 + Acetyl-CoA in the cytosol. 3-Oxopropanoate:NAD+ oxidoreductase (decarboxylating, CoA-acetylating) (EC 1.2.1.18, 1.2.1.27), encoded by S7S_RS12585.
- 3-Hydroxypropanoyl-CoA <-> H2O + Acrylyl-CoA in the cytosol. 3-Hydroxypropionyl-CoA hydro-lyase (EC 4.2.1.116, 4.2.1.17), encoded by S7S_RS01085 and S7S_RS17440 and S7S_RS12625 and S7S_RS04470 and S7S_RS06680.
- L-Aspartate + H+ -> CO2 + beta-Alanine in the cytosol. L-aspartate 1-carboxy-lyase (beta-alanine-forming) (EC 4.1.1.11, 4.1.1.15), encoded by S7S_RS16040.
- NADH + 2 H+ + beta-Alanine <-> H2O + NAD + 3-Aminopropanal in the cytosol. 3-aminopropanal:NAD+ oxidoreductase (EC 1.2.1.-, 1.2.1.19, 1.2.1.3), encoded by S7S_RS00555 and S7S_RS12220 and S7S_RS03465 and S7S_RS06160 and S7S_RS07250 and S7S_RS09450.
- ATP + beta-Alanine + Pantoate -> PPi + AMP + 2 H+ + PAN in the cytosol. (R)-Pantoate:beta-alanine ligase (AMP-forming) (EC 6.3.2.1), encoded by S7S_RS16035.